Tetracycline biosynthesis in Natranaerobius thermophilus (strain ATCC BAA-1301 / DSM 18059 / JW/NM-WN-LF)
Subsystem of Path2Models BMID000000140598, a genome-scale metabolic model of Natranaerobius thermophilus (strain ATCC BAA-1301 / DSM 18059 / JW/NM-WN-LF). It holds 1 reaction and 3 genes.
The model assigns no subsystems; reactions are grouped by the KEGG pathway of their KEGG reaction, so a group may be only a fragment of its pathway. Arrows are two-way because the pipeline did not curate directions.

- H(+) + malonyl-CoA(5-) + ADP + phosphate ⇌ acetyl-CoA(4-) + ATP + bicarbonate in the intracellular. Acetyl-CoA:carbon-dioxide ligase (ADP-forming) (EC 6.4.1.2), encoded by Nther_0844 or Nther_0845 or Nther_0846.

Genes: Nther_0844, Nther_0845, Nther_0846